Pyrimidine synthesis in Ruminococcus lactaris ATCC 29176
Subsystem of AGORA 1.03 Ruminococcus lactaris ATCC 29176, a genome-scale metabolic model of Ruminococcus lactaris ATCC 29176. It holds 15 reactions and 21 genes.

- 2 ATP + L-glutamine + H2O + Bicarbonate → 2 ADP + Carbamoyl phosphate + L-glutamate(1-) + 2 H+ + phosphate in the cytosol. Carbamoyl-Phosphate Synthase (Glutamine-Hydrolysing) (EC 6.3.5.5), encoded by 471875.6.peg.1108 or (471875.6.peg.1975 and 471875.6.peg.1976).
- L-aspartate(1-) + Carbamoyl phosphate → N-Carbamoyl-L-aspartate + H+ + phosphate in the cytosol. aspartate carbamoyltransferase (EC 2.1.3.2), encoded by 471875.6.peg.1874.
- (S)-dihydroorotate + H2O ⇌ N-Carbamoyl-L-aspartate + H+ in the cytosol. Dihydroorotase (EC 3.5.2.3), encoded by 471875.6.peg.2439.
- ATP + L-glutamine + H2O + UTP → ADP + CTP + L-glutamate(1-) + 2 H+ + phosphate in the cytosol. CTP Synthase (Glutamine) (EC 6.3.4.2), encoded by 471875.6.peg.1858.
- (S)-dihydroorotate + Ubiquinone-8 → Orotate + Ubiquinol-8 in the cytosol. dihydoorotic acid dehydrogenase (quinone8), encoded by 471875.6.peg.868 and 471875.6.peg.869.
- Orotate + 5-Phospho-alpha-D-ribose 1-diphosphate → Orotidine 5-phosphate + Diphosphate in the cytosol. Orotidine-5-phosphate pyrophosphate phosphoribosyltransferase, encoded by 471875.6.peg.870.
- H+ + Orotidine 5-phosphate → CO2 + UMP in the cytosol. Orotidine-5-Phosphate Decarboxylase (EC 4.1.1.23), encoded by 471875.6.peg.867.
- (S)-dihydroorotate + Menaquinone 8 → Menaquinol 8 + Orotate in the cytosol. dihydroorotic acid (menaquinone-8), encoded by 471875.6.peg.868 and 471875.6.peg.869.
- (S)-dihydroorotate + Fumarate → Orotate + Succinate in the cytosol. Fumarate dependent DHORD (EC 1.3.98.1), no gene assigned.
- (S)-dihydroorotate + O2 → Hydrogen peroxide + Orotate in the cytosol. (S)-Dihydroorotateoxygen oxidoreductase (EC 1.3.99.11), encoded by 471875.6.peg.868 and 471875.6.peg.869.
- ATP + Uridine → ADP + H+ + UMP in the cytosol. Uridine Kinase (ATP:Uridine) (EC 2.7.1.213, 2.7.1.48), encoded by 471875.6.peg.1034.
- GTP + Uridine → GDP + H+ + UMP in the cytosol. uridine kinase (GTP:Uridine) (EC 2.7.1.48), encoded by 471875.6.peg.1034.
- ITP(3-) + Uridine → H+ + IDP(3-) + UMP in the cytosol. Urik3 (EC 2.7.1.48), encoded by 471875.6.peg.1034.
- dTTP + Uridine → dTDP + H+ + UMP in the cytosol. uridine kinase (dTTP:Uridine), no gene assigned.
- alpha-D-Ribose 5-phosphate + uracil ⇌ H2O + Pseudouridine 5-phosphate in the cytosol. yUMP synthetase, encoded by (471875.6.peg.1213 and 471875.6.peg.1806 and 471875.6.peg.1915 and 471875.6.peg.1977 and 471875.6.peg.341 and 471875.6.peg.536 and 471875.6.peg.912 and 471875.6.peg.916 and 471875.6.peg.946) or (471875.6.peg.2330 and 471875.6.peg.916).